One subsystem of Path2Models BMID000000141957, a genome-scale metabolic model of Simkania negevensis (strain ATCC VR-1471 / Z): 4 reactions and 2 genes.
The model assigns no subsystems; reactions are grouped by the KEGG pathway of their KEGG reaction, so a group may be only a fragment of its pathway. Arrows are two-way because the pipeline did not curate directions.

- 3 H2O + 3 NADP(+) + hydrogen sulfide ⇌ 3 H(+) + 3 NADPH + HSO(3)(-) in the intracellular. hydrogen-sulfide:NADP+ oxidoreductase (EC 1.8.1.2, 1.8.2.2), encoded by SNE_A21970 or MetaCyc_GHY3_2238_MONOMER. KEGG R00858.
- 8 H(+) + 3 reduced ferredoxin + HSO(3)(-) ⇌ 3 oxidized ferredoxin + 3 H2O + hydrogen sulfide in the intracellular. Hydrogen-sulfide:ferredoxin oxidoreductase (EC 1.8.7.1), encoded by SNE_A21970. KEGG R00859.
- 3 H2O + hydrogen sulfide + an oxidized electron acceptor ⇌ 6 H(+) + AH2 + HSO(3)(-) in the intracellular. hydrogen-sulfide:acceptor oxidoreductase (EC 1.8.99.1), encoded by SNE_A21970. KEGG R00861.
- H(+) + thioredoxin disulfide + adenosine 3',5'-bisphosphate + HSO(3)(-) ⇌ thioredoxin + 3'-phosphoadenosine-5'-phosphosulfate in the intracellular. adenosine 3',5'-bisphosphate,sulfite:oxidized-thioredoxin oxidoreductase (3'-phosphoadenosine-5'-phosphosulfate -forming) (EC 1.8.4.8), no gene assigned. KEGG R02021.

Genes: SNE_A21970, MetaCyc_GHY3_2238_MONOMER

Subsystem: Sulfur metabolism